KBase model GCF_000006725.1: Glycolysis / Gluconeogenesis
Organism: Xylella fastidiosa 9a5c
17 reactions and 22 genes.
The model file names no subsystems; reactions are grouped by the subsystem or pathway that their identifiers have in BiGG, VMH, KEGG or MetaCyc, so a group may be only a fragment of its pathway.

- NAD + Phosphate + Glyceraldehyde3-phosphate <=> NADH + H+ + 1,3-Bisphospho-D-glycerate in the cytosol. D-Glyceraldehyde-3-phosphate:NAD+ oxidoreductase(phosphorylating) (EC 1.2.1.12, 1.2.1.59), encoded by XF_RS01890.
- ATP + 3-Phosphoglycerate <=> ADP + 1,3-Bisphospho-D-glycerate in the cytosol. ATP:3-phospho-D-glycerate 1-phosphotransferase (EC 2.7.2.3), encoded by XF_RS03480.
- NAD + L-Lactate <=> NADH + Pyruvate + H+ in the cytosol. (S)-Lactate:NAD+ oxidoreductase (EC 1.1.1.27), encoded by XF_RS12095 and XF_RS09550.
- ATP + Pyruvate <=> ADP + Phosphoenolpyruvate + H+ in the cytosol. ATP:pyruvate 2-O-phosphotransferase (EC 2.7.1.40), encoded by XF_RS03485.
- 2-Phospho-D-glycerate <=> H2O + Phosphoenolpyruvate in the cytosol. 2-phospho-D-glycerate hydro-lyase (phosphoenolpyruvate-forming) (EC 4.2.1.11), encoded by XF_RS05440.
- Pyruvate + TPP + H+ => CO2 + 2-Hydroxyethyl-ThPP in the cytosol. pyruvate:thiamin diphosphate acetaldehydetransferase (decarboxylating) (EC 1.2.4.1, 2.2.1.6, 4.1.1.1), encoded by (XF_RS07880 and XF_RS07885) or XF_RS02780.
- Lipoamide + 2-Hydroxyethyl-ThPP <=> TPP + S-Acetyldihydrolipoamide in the cytosol. 2-(alpha-Hydroxyethyl)thiamine diphosphate:lipoamide (EC 1.2.4.1), encoded by XF_RS02780.
- Acetyl-CoA + Dihydrolipoamide <=> CoA + S-Acetyldihydrolipoamide in the cytosol. acetyl-CoA:enzyme N6-(dihydrolipoyl)lysine S-acetyltransferase (EC 2.3.1.12), encoded by XF_RS03665.
- Glyceraldehyde3-phosphate <=> Glycerone-phosphate in the cytosol. D-glyceraldehyde-3-phosphate aldose-ketose-isomerase (EC 5.3.1.1), encoded by XF_RS01305.
- 2-Phospho-D-glycerate <=> 3-Phosphoglycerate in the cytosol. 2-Phospho-D-glycerate 2,3-phosphomutase (EC 5.4.2.1, 5.4.2.11, 5.4.2.12), encoded by XF_RS08190.
- NAD + Ethanol <=> NADH + H+ + Acetaldehyde in the cytosol. Ethanol:NAD+ oxidoreductase (EC 1.1.1.1, 1.1.1.71), encoded by XF_RS01865 and XF_RS10335 and XF_RS07425 and XF_RS07485 and XF_RS04805.
- ATP + CoA + Acetate <=> PPi + AMP + Acetyl-CoA + H+ in the cytosol. Acetate:CoA ligase (AMP-forming) (EC 6.2.1.1), encoded by XF_RS09805.
- Glucose-1-phosphate <=> D-glucose-6-phosphate in the cytosol. alpha-D-Glucose 1-phosphate 1,6-phosphomutase (EC 5.4.2.2, 5.4.2.5), encoded by XF_RS00635.
- D-glucose-6-phosphate <=> beta-D-Glucose 6-phosphate in the cytosol. alpha-D-Glucose 6-phosphate ketol-isomerase (EC 5.1.3.15, 5.3.1.9), encoded by XF_RS00985.
- beta-D-Glucose 6-phosphate <=> D-fructose-6-phosphate in the cytosol. beta-D-Glucose 6-phosphate ketol-isomerase (EC 5.3.1.9), encoded by XF_RS00985.
- ATP + beta-D-Glucose <=> ADP + H+ + beta-D-Glucose 6-phosphate in the cytosol. ATP:beta-D-glucose 6-phosphotransferase (EC 2.7.1.1, 2.7.1.2), encoded by XF_RS04525.
- D-Glucose <=> beta-D-Glucose in the cytosol. D-glucose 1-epimerase (EC 5.1.3.3), encoded by XF_RS09860.

Genes: XF_RS02780, XF_RS03485, XF_RS01890, XF_RS00985, XF_RS12095, XF_RS09550, XF_RS01305, XF_RS03665, XF_RS04525, XF_RS03480, XF_RS08190, XF_RS01865, XF_RS10335, XF_RS07425, XF_RS07485, XF_RS04805, XF_RS07880, XF_RS07885, XF_RS05440, XF_RS09805, XF_RS00635, XF_RS09860